One subsystem of Aliivibrio_sp_A13_bc59_testmultiplegenomes (TheMEMOLab/SalmonMicrobialGenomeAtlas_SMGA), a genome-scale metabolic model of an organism or community that the file does not name: 7 reactions and 9 genes.
The model file names no subsystems; reactions are grouped by the subsystem or pathway that their identifiers have in BiGG, VMH, KEGG or MetaCyc, so a group may be only a fragment of its pathway.

1. Hydrogen Coenzyme F420 oxidoreductase, EC 1.12.98.1
   Hydrogen + coF240 <-> coF240h  (cytosol)
   Genes: Aliivibrio_sp._A13_bc59__testmultiplegenomes.RAST.CDS.883

2. S Formylglutathione hydrolase, EC 3.1.2.12
   H2O + S-Formylglutathione <-> H+ + Reduced glutathione + Formate  (cytosol)
   Genes: Aliivibrio_sp._A13_bc59__testmultiplegenomes.RAST.CDS.200

3. S hydroxymethylglutathione synthase, EC 4.4.1.22
   Reduced glutathione + Formaldehyde <-> Hydroxymethylglutathione  (cytosol)
   Genes: Aliivibrio_sp._A13_bc59__testmultiplegenomes.RAST.CDS.3300

4. S hydroxymethylglutathione dehydrogenase, EC 1.-.-.-, 1.1.1.284
   NAD+ + Hydroxymethylglutathione <-> H+ + NADH + S-Formylglutathione  (cytosol)
   Genes: Aliivibrio_sp._A13_bc59__testmultiplegenomes.RAST.CDS.201 or Aliivibrio_sp._A13_bc59__testmultiplegenomes.RAST.CDS.205

5. ATP D fructose 6 phosphate 1 phosphotransferase, EC 2.7.1.11
   ATP + D-Fructose 6-phosphate -> H+ + ADP + D-Fructose 1,6-bisphosphate  (cytosol)
   Genes: Aliivibrio_sp._A13_bc59__testmultiplegenomes.RAST.CDS.2086

6. D Fructose 1 6 bisphosphate 1 phosphohydrolase, EC 3.1.3.11
   H2O + D-Fructose 1,6-bisphosphate -> Phosphate + D-Fructose 6-phosphate  (cytosol)
   Genes: Aliivibrio_sp._A13_bc59__testmultiplegenomes.RAST.CDS.2570 or Aliivibrio_sp._A13_bc59__testmultiplegenomes.RAST.CDS.2518

7. D fructose 1 6 bisphosphate D glyceraldehyde 3 phosphate lyase glycerone phosphate forming, EC 4.1.2.13
   D-Fructose 1,6-bisphosphate <-> Dihydroxyacetone phosphate + Glyceraldehyde 3-phosphate  (cytosol)
   Genes: Aliivibrio_sp._A13_bc59__testmultiplegenomes.RAST.CDS.1862

Subsystem: Methane metabolism